One subsystem of Achromobacter xylosoxidans PCF1_G1388 (cristalzucsd/Achromobacter_xylosoxidans), a genome-scale metabolic model of Achromobacter xylosoxidans: 4 reactions.
The model file names no subsystems; reactions are grouped by the subsystem or pathway that their identifiers have in BiGG, VMH, KEGG or MetaCyc, so a group may be only a fragment of its pathway.

- H2O + Gly glu L <=> L-Glutamate + Glycine in the cytoplasm. Aminopeptidase, no gene assigned.
- H2O + Gly asn L <=> Glycine + L-Asparagine in the cytoplasm. Aminopeptidase, no gene assigned.
- H2O + Gly pro L => Glycine + L-Proline in the cytoplasm. Aminopeptidase, no gene assigned.
- H2O + Ala L asp L <=> L-Aspartate + L-Alanine in the cytoplasm. Aminopeptidase, no gene assigned.

Subsystem: Amino Acid Metabolism